Alternate Carbon Metabolism in Lactococcus lactis
Subsystem of lactis_quercetin (AndrasHartmann/OptPipe), a genome-scale metabolic model of Lactococcus lactis. It holds 6 reactions and 11 genes.

1. Arbutin 6 phosphate glucohydrolase, EC 3.2.1.86
   Arbutin 6 phosphate + H2O -> D Glucose 6 phosphate + Hydroquinone  (cytoplasm)
   Genes: llmg_0441 or llmg_1455

2. Dihydroxyacetone phosphotransferase, EC 2.7.1.121
   Dihydroxyacetone + Phosphoenolpyruvate -> Dihydroxyacetone_phosphate + Pyruvate  (cytoplasm)
   Genes: (llmg_0255 and llmg_0257) and llmg_0258 and llmg_0126 and llmg_0127

3. deoxyribose phosphate aldolase, EC 4.1.2.4
   2 Deoxy D ribose 5 phosphate -> Acetaldehyde + Glyceraldehyde 3 phosphate  (cytoplasm)
   Genes: llmg_1062

4. lactase, EC 3.2.1.108, 3.2.1.23
   H2O + Lactose -> D_Galactose + D_Glucose  (cytoplasm)
   Genes: llmg_1456

5. mannitol 1 phosphate 5 dehydrogenase, EC 1.1.1.17
   D Mannitol 1 phosphate + NAD+ <-> D Fructose 6 phosphate + H + Nicotinamide adenine dinucleotide reduced  (cytoplasm)
   Genes: llmg_0025

6. ribokinase, EC 2.7.1.15
   ATP + D_Ribose -> ADP + H + alpha D Ribose 5 phosphate  (cytoplasm)
   Genes: llmg_0785